De Novo Triacylglycerol Biosynthesis TG(14:0/18:2(9Z,12Z)/20:4(8Z,11Z,14Z,17Z)) (SMP0085550, PW086569)

Organism: Caenorhabditis elegans
Category: Metabolite Pathway / Metabolic

Reactions and transport
1. NADH + Dihydroxyacetone phosphate + Hydrogen Ion => NAD + Glycerol 3-phosphate; catalysed by Glycerol-3-phosphate dehydrogenase [NAD(+)], cytoplasmic (gpdh-2)
2. Tetradecanoyl-CoA + Glycerol 3-phosphate => Coenzyme A + LPA(14:0/0:0); catalysed by Probable glycerol-3-phosphate acyltransferase, mitochondrial (acl-6)
3. Transport: LPA(14:0/0:0) [Mitochondrial Outer Membrane] => LPA(14:0/0:0) [Endoplasmic Reticulum Membrane]
4. Linoleoyl-CoA + LPA(14:0/0:0) => Coenzyme A + PA(14:0/18:2(9Z,12Z)); catalysed by Putative 1-acyl-sn-glycerol-3-phosphate acyltransferase acl-1 (acl-1)
5. Water + PA(14:0/18:2(9Z,12Z)) => DG(14:0/18:2(9Z,12Z)/0:0) + Phosphate; catalysed by LiPIN (Mammalian lipodystrophy associated) homolog (lpin-1)
6. DG(14:0/18:2(9Z,12Z)/0:0) + Eicosatetraenoyl-CoA => TG(14:0/18:2(9Z,12Z)/20:4(8Z,11Z,14Z,17Z)) + Coenzyme A; catalysed by O-acyltransferase (mboa-2)

Linked pathways
Glycolysis via Dihydroxyacetone phosphate

Proteins
Probable glycerol-3-phosphate dehydrogenase 2 (gpdh-2, P34517); O-acyltransferase (mboa-2, Q9NCE1); LiPIN (Mammalian lipodystrophy associated) homolog (lpin-1, Q9XXT5); Putative 1-acyl-sn-glycerol-3-phosphate acyltransferase acl-1 (acl-1, Q93841); Probable glycerol-3-phosphate acyltransferase, mitochondrial (acl-6, Q22949)

Metabolites
Coenzyme A; DG(14:0/18:2(9Z,12Z)/0:0); Dihydroxyacetone phosphate; Eicosatetraenoyl-CoA; Glycerol 3-phosphate; Hydrogen Ion; LPA(14:0/0:0); Linoleoyl-CoA; NAD; NADH; PA(14:0/18:2(9Z,12Z)); Phosphate; TG(14:0/18:2(9Z,12Z)/20:4(8Z,11Z,14Z,17Z)); Tetradecanoyl-CoA; Water

Description
A triglyceride (TG, triacylglycerol, TAG, or triacylglyceride) is an ester derived from glycerol and three fatty acids. Triglycerides are the main constituents of body fat in humans and other animals, as well as vegetable fat (Wikipedia). De novo biosynthesis of triglycerides is also known as the phosphatidic acid pathway. All membrane-localized enzymes are coloured dark green in the image. First, dihydroxyacetone phosphate (or glycerone phosphate) from glycolysis is used by the cytoplasmic enzyme glycerol-3-phosphate dehydrogenase [NAD(+)] to synthesize sn-glycerol 3-phosphate. Second, the mitochondrial outer membrane enzyme glycerol-3-phosphate acyltransferase esterifies an acyl-group to the sn-1 position of sn-glycerol 3-phosphate to form 1-acyl-sn-glycerol 3-phosphate (lysophosphatidic acid or LPA). The next three steps are localized to the endoplasmic reticulum membrane. The enzyme 1-acyl-sn-glycerol-3-phosphate acyltransferase converts LPA into phosphatidic acid (1,2-diacyl-sn-glycerol 3-phosphate) by esterifying an acyl-group to the sn-2 position of the glycerol backbone. Next, phosphatidate phosphatase catalyzes the conversion of phosphatidic acid into diacylglycerol. Last, the enzyme diacylglycerol O-acyltransferase synthesizes triacylglycerol from diacylglycerol and a fatty acyl-CoA.

References
PMID 8944226, PMID 28978773, PMID 26121959, PMID 7906398, PMID 9851916, PMID 11171173